Campylobacter jejuni subsp. jejuni NCTC 11168 (ModelSEED/ProjectNotebooks): Pyrimidine metabolism
Organism: Campylobacter jejuni subsp. jejuni NCTC 11168 = ATCC 700819
26 reactions and 21 genes.
The model file names no subsystems; reactions are grouped by the subsystem or pathway that their identifiers have in BiGG, VMH, KEGG or MetaCyc, so a group may be only a fragment of its pathway.

reaction | equation | compartment | EC | gene rule | PMID
UMP:pyrophosphate phosphoribosyltransferase | Uracil + PRPP -> PPi + UMP | cytosol | 2.4.2.9 | peg_1210 | -
ATP:nucleoside-phosphate phosphotransferase | ATP + UMP <-> ADP + UDP | cytosol | 2.7.4.14, 2.7.4.22, 2.7.4.4 | peg_1199 | -
Uracil hydro-lyase (adding D-ribose 5-phosphate) | ribose-5-phosphate + Uracil <-> H2O + Pseudouridine 5'-phosphate | cytosol | 3.2.-.-, 4.2.1.70 | peg_1674 or peg_1205 or peg_1028 | -
ATP:nucleoside-diphosphate phosphatransferase | ATP + UDP <-> UTP + ADP | cytosol | 2.7.4.6 | peg_301 | -
UTP:ammonia ligase(ADP-forming) | UTP + ATP + NH3 <-> 2 H+ + Phosphate + ADP + CTP | cytosol | 6.3.4.2 | peg_27 | -
CTP aminohydrolase | H+ + H2O + CTP -> UTP + NH3 | cytosol | 3.5.4.13 | peg_1216 | -
UTP:ammonia ligase(ADP-forming) | H2O + UTP + ATP + L-Glutamine -> 2 H+ + Phosphate + ADP + CTP + L-Glutamate | cytosol | 6.3.4.2 | peg_27 | -
ATP:nucleoside-diphosphate phosphatransferase | ATP + CDP <-> ADP + CTP | cytosol | 2.7.4.6 | peg_301 | -
(S)-Dihydroorotate amidohydrolase | H2O + S-Dihydroorotate <-> H+ + N-Carbamoyl-L-aspartate | cytosol | 3.5.2.3 | peg_231 | -
ATP:CMP phosphotransferase | CMP + ATP <-> ADP + CDP | cytosol | 2.7.4.14, 2.7.4.25 | GAP | -
2'-Deoxycytidine diphosphate:oxidized-thioredoxin 2'-oxidoreductase | trdrd + CDP -> dCDP + H2O + trdox | cytosol | 1.17.4.1 | peg_24 or peg_204 | -
ATP:nucleoside-diphosphate phosphatransferase | dCDP + ATP <-> ADP + dCTP | cytosol | 2.7.4.6 | peg_301 | -
dCTP aminohydrolase | H+ + H2O + dCTP -> dUTP + NH3 | cytosol | 3.5.4.13 | peg_1216 | -
ATP:nucleoside-diphosphate phosphatransferase | dUDP + ATP <-> ADP + dUTP | cytosol | 2.7.4.6 | peg_301 | -
TRDR | H+ + trdox + NADPH <-> trdrd + NADP | cytosol | 1.6.4.5, 1.8.1.9 | peg_135 | -
2'-Deoxyuridine 5'-diphosphate:oxidized-thioredoxin | trdrd + UDP -> H2O + dUDP + trdox | cytosol | 1.17.4.1 | peg_24 or peg_204 | -
ATP:dTMP phosphotransferase | dUMP + ATP <-> dUDP + ADP | cytosol | 2.7.4.4, 2.7.4.9 | peg_1199 | -
5,10-Methylenetetrahydrofolate:dUMP C-methyltransferase | 5-10-Methylenetetrahydrofolate + dUMP -> dTMP + Dihydrofolate | cytosol | 2.1.1.45 | GAP | -
ATP:dTMP phosphotransferase | ATP + dTMP <-> dTDP + ADP | cytosol | 2.7.4.12, 2.7.4.13, 2.7.4.9 | peg_705 | -
ATP:nucleoside-diphosphate phosphatransferase | dTDP + ATP <-> TTP + ADP | cytosol | 2.7.4.6 | peg_301 | -
5'-nucleotidase (dUMP) | H2O + dUMP -> H+ + Phosphate + Deoxyuridine | cytosol | 3.1.3.5 | peg_262 | -
Carbon-dioxide:L-glutamine amido-ligase (ADP-forming, | H2O + H2CO3 + 2 ATP + L-Glutamine -> Carbamoylphosphate + H+ + Phosphate + 2 ADP + L-Glutamate | cytosol | 6.3.5.5 | peg_1410 and peg_250 | -
Carbamoyl-phosphate:L-aspartate carbamoyltransferase | Carbamoylphosphate + L-Aspartate -> 2 H+ + Phosphate + N-Carbamoyl-L-aspartate | cytosol | 2.1.3.2 | peg_1024 | -
(S)-Dihydroorotate:oxygen oxidoreductase | O2 + S-Dihydroorotate -> H2O2 + Orotate | cytosol | 1.3.3.1, 1.3.98.1 | peg_743 | -
Orotidine-5'-phosphate:pyrophosphate phosphoribosyltransferase | Orotate + PRPP -> PPi + Orotidylic acid | cytosol | 2.4.2.10 | peg_206 | -
Orotidine-5'-phosphate carboxy-lyase | H+ + Orotidylic acid -> UMP + CO2 | cytosol | 4.1.1.23 | peg_349 | -

Genes: peg_1210, peg_349, peg_24, peg_204, peg_1674, peg_1205, peg_1028, peg_1024, peg_301, peg_1199, peg_1216, peg_231, GAP, peg_135, peg_262, peg_705, peg_27, peg_1410, peg_250, peg_206, peg_743